Nitrogen cycle - Tardiphaga sp. 709
KEGG pathway tard01310
Organism: Tardiphaga sp. 709 (Prokaryotes > Bacteria > Alphaproteobacteria > Tardiphaga)
Genes are placed on KEGG's reference pathway by orthology. The organism may not use every step.
Only part of this genome's gene assignments is listed here.
Class: Pathway map

This map is essentially the same as map00910 Nitrogen metabolism, but an emphasis here is how chemical compounds are transformed as a biogeochemical cycle and how different microorganisms are involved in specific transformation processes represented by KEGG module M numbers. They include: nitrogen fixation of converting atmospheric nitrogen to ammonia by diazotrophs, such as Rhizobium and Klebsiella, nitrification or oxidation of ammonia to nitrite and nitrate by denitrifying bacteria, such as Nitrosospira, denitrification or reduction of nitrate ultimately to molecular nitrogen by denitrifying bacteria, such as Pseudomonas, dissimilatory nitrate reduction from nitrate to ammonia by many bacteria including Enterobacteria, and annamox or anaerobic ammonium oxidation for conversion of nitrite and ammonium ion directly to molecular nitrogen by certain Planctomycetota. In the nitrogen cycle, eukaryotes are involved only in the energy-consuming assimilatory nitrate reduction. More details of organism groups responsible for each transformation step can be viewed from Taxonomy mapping.

## Assimilatory nitrate reduction, nitrate => ammonia (module M00531, complete in this genome)
1. Nitrate => Nitrite. Nitrite + Acceptor + H2O <=> Nitrate + Reduced acceptor (R00798, EC 1.7.99.-). Catalysed by nitrate reductase (cytochrome): napA (RSO67_01490).
2. Nitrite => Ammonia. Ammonia + 3 NAD+ + 2 H2O <=> Nitrite + 3 NADH + 3 H+ (R00787, EC 1.7.1.4). Catalysed by nitrite reductase [NAD(P)H] small subunit: nirD (RSO67_14130). Alternatively: Ammonia + 3 NADP+ + 2 H2O <=> Nitrite + 3 NADPH + 3 H+ (R00789, EC 1.7.1.4). Catalysed by nitrite reductase [NAD(P)H] small subunit: nirD.

## Further reactions
- Nitrate => Nitrite. 2 Ferrocytochrome + Nitrate <=> 2 Ferricytochrome + Nitrite + H2O (R03071, EC 1.9.6.1). Catalysed by nitrate reductase (cytochrome): napA.

## Modules complete in this genome
- Assimilatory nitrate reduction, nitrate => ammonia (M00531)
